Flavobacterium_sp_S21_bc17_testmultiplegenomes (TheMEMOLab/SalmonMicrobialGenomeAtlas_SMGA): Aminosugar metabolism
Organism: an organism or community that the file does not name
7 reactions and 8 genes.

reaction | equation | compartment | EC | gene rule | PMID
Hexosaminidase | N,N-diacetylchitobiose + H2O <-> 2 N-acetyl-D-glucosamine | cytosol | 3.2.1.52 | Flavobacterium_sp._S21_bc17__testmultiplegenomes.RAST.CDS.2281 | -
Glutamine-Fructose-6-Phosphate Transaminase | D-Fructose 6-phosphate + L-glutamine -> D-Glucosamine 6-phosphate + L-glutamate | cytosol | 2.6.1.16 | Flavobacterium_sp._S21_bc17__testmultiplegenomes.RAST.CDS.3918 | -
UDP-N-Acetylglucosamine Diphosphorylase | N-Acetyl-D-glucosamine 1-phosphate + H+ + UTP -> Diphosphate + UDP-N-acetyl-alpha-D-glucosamine(2-) | cytosol | 2.7.7.23 | - | -
UDP-N-acetyl-D-glucosamine 2-epimerase (Hydrolysis) | H2O + UDP-N-acetyl-alpha-D-glucosamine(2-) <-> N-acetyl-D-mannosamine + H+ + UDP | cytosol | 3.2.1.183, 5.1.3.14, 5.1.3.7 | Flavobacterium_sp._S21_bc17__testmultiplegenomes.RAST.CDS.539 | -
N-acetylneuraminate synthase | N-acetyl-D-mannosamine + H2O + Phosphoenolpyruvate -> N-acetylneuraminate + phosphate | cytosol | - | Flavobacterium_sp._S21_bc17__testmultiplegenomes.RAST.CDS.537 | -
UDP-N-acetylglucosamine acyltransferase | (R)-3-Hydroxytetradecanoyl-[acyl-carrier protein] + UDP-N-acetyl-alpha-D-glucosamine(2-) <-> acyl carrier protein + UDP-3-O-(3-hydroxytetradecanoyl)-N-acetylglucosamine | cytosol | 2.3.1.129 | Flavobacterium_sp._S21_bc17__testmultiplegenomes.RAST.CDS.1928 or (Flavobacterium_sp._S21_bc17__testmultiplegenomes.RAST.CDS.1850 or Flavobacterium_sp._S21_bc17__testmultiplegenomes.RAST.CDS.3528) | -
UDP-N-acetylglucosamine 1-carboxyvinyltransferase (EC 2.5.1.7) | Phosphoenolpyruvate + UDP-N-acetyl-alpha-D-glucosamine(2-) <-> phosphate + UDP-N-acetyl-3-O-(1-carboxyvinyl)-D-glucosamine | cytosol | 2.5.1.7 | Flavobacterium_sp._S21_bc17__testmultiplegenomes.RAST.CDS.693 | -